Chloroalkane and chloroalkene degradation in Francisella tularensis subsp. novicida
Subsystem of 264.27 (emmamglass/PATHGENN), a genome-scale metabolic model of Francisella tularensis subsp. novicida. It holds 8 reactions and 7 genes.
The model file names no subsystems; reactions are grouped by the subsystem or pathway that their identifiers have in BiGG, VMH, KEGG or MetaCyc, so a group may be only a fragment of its pathway.
Identifiers like dia:Dtpsy_1592 are KEGG genes, often of other species, which seem to stand in for this genome's matching genes.

reaction | equation | compartment | EC | gene rule | PMID
rxn03669_c: cis-1,3-Dichloropropene chlorohydrolase | cis-1,3-Dichloropropene + H2O ⇌ H+ + Cl- + cis-3-Chloro-2-propene-1-ol | cytosol | 3.8.1.5 | dia:Dtpsy_1592 | -
rxn03596_c: 1,2-Dichloroethane halidohydrolase | Dutch liquid + H2O ⇌ 2-Chloroethanol + H+ + Cl- | cytosol | 3.8.1.5 | dia:Dtpsy_1592 | -
rxn03668_c: trans-1,3-Dichloropropene chlorohydrolase | trans-1,3-Dichloropropene + H2O ⇌ trans-3-Chloro-2-propene-1-ol + H+ + Cl- | cytosol | 3.8.1.5 | dia:Dtpsy_1592 | -
rxn03597_c: 2-Chloroethanol:Cytochrome C Oxidoreductase | 2-Chloroethanol + Pyrroloquinoline-quinone → 2-Chloroethanal + PQQH2 | cytosol | 1.1.2.8 | mars:A8C75_12620 | -
rxn03598_c: Chloroacetaldehyde:NAD+ oxidoreductase | H2O + NAD + 2-Chloroethanal ⇌ Chloroacetic acid + NADH + 2 H+ | cytosol | 1.2.1.-, 1.2.1.3 | ftn:FTN_0963 | -
rxn14089_c: cis-3-Chloro-2-propene-1-ol:NAD+ oxidoreductase | cis-3-Chloro-2-propene-1-ol + NAD ⇌ cis-3-Chloroallyl aldehyde + NADH + H+ | cytosol | 1.1.1.1 | ftn:FTN_0409 or efa:EF0111 | -
rxn06890_c: rxn06890 | H2O + cis-3-Chloroallyl aldehyde → cis-3-Chloroacrylic acid + 3 H+ | cytosol | 1.2.1.3 | ftn:FTN_0963 | -
rxn06926_c: Reduced Ferredoxin:Acetylene Oxidoreductase (Atp-Hydrolysing) | Ethyne + H2O + ATP + H+ + Reducedferredoxin ⇌ Ethylene + ADP + Phosphate + Oxidizedferredoxin | cytosol | 1.18.6.1 | taci:TDSAC_1033 or blab:EYS05_10065 | -